Anaplerotic Reactions in an organism or community that the file does not name
Subsystem of SRR9220692.asm1 (Gibbons-Lab/2021_microbiome_course_data), a genome-scale metabolic model of an organism or community that the file does not name. It holds 3 reactions and 4 genes.
The model file names no subsystems; reactions are grouped by the subsystem or pathway that their identifiers have in BiGG, VMH, KEGG or MetaCyc, so a group may be only a fragment of its pathway.

- H2O + Diphosphate → H+ + 2 Phosphate in the cytosol. Inorganic diphosphatase (EC 3.6.1.1), encoded by k141_18_42 or k141_19_207 or k141_23_36. Rhea 24576, 24577; KEGG R00004; MetaNetX MNXR100808.
- H2O + Inorganic triphosphate → H+ + Phosphate + Diphosphate in the cytosol. Inorganic triphosphatase (EC 3.6.1.25), encoded by k141_19_207. Rhea 14157, 14158; KEGG R00138; MetaNetX MNXR103069.
- CO2 + H2O + Phosphoenolpyruvate → H+ + Oxaloacetate + Phosphate in the cytosol. Phosphoenolpyruvate carboxylase (EC 4.1.1.31), encoded by k141_15_39. Rhea 23072, 23073; KEGG R00345; MetaNetX MNXR103096.